# Microbial metabolism in diverse environments - Pseudoalteromonas arctica (part 2 of 2)
KEGG pathway part01120
Organism: Pseudoalteromonas arctica (Prokaryotes > Bacteria > other Gammaproteobacteria > Pseudoalteromonas)
Derived from the reference map by orthology, which does not show that the pathway is active here.

[Further reactions]
- Hydroxymethylbilane <=> Uroporphyrinogen III. Hydroxymethylbilane <=> Uroporphyrinogen III + H2O (R03165, EC 4.2.1.75). Catalysed by uroporphyrinogen III methyltransferase / synthase: hemDX (PARC_a3829).
- Uroporphyrinogen III <=> Precorrin 2. 2 S-Adenosyl-L-methionine + Uroporphyrinogen III <=> 2 S-Adenosyl-L-homocysteine + Precorrin 2 (R03194, EC 2.1.1.107). Catalysed by uroporphyrin-III C-methyltransferase / precorrin-2 dehydrogenase / sirohydrochlorin ferrochelatase: cysG (PARC_a0282); uroporphyrin-III C-methyltransferase: cobA (PARC_a1698); uroporphyrinogen III methyltransferase / synthase: hemDX.
- Precorrin 2 <=> Sirohydrochlorin. Precorrin 2 + NAD+ <=> Sirohydrochlorin + NADH + H+ (R03947, EC 1.3.1.76). Catalysed by uroporphyrin-III C-methyltransferase / precorrin-2 dehydrogenase / sirohydrochlorin ferrochelatase: cysG.
- Isocitrate <=> Glyoxylate. Isocitrate <=> Succinate + Glyoxylate (R00479, EC 4.1.3.1). Catalysed by isocitrate/methylisocitrate lyase: aceA.
- Isocitrate <=> 2-Oxoglutarate. Isocitrate + NAD+ <=> 2-Oxoglutarate + CO2 + NADH + H+ (R00709, EC 1.1.1.41). Catalysed by isocitrate dehydrogenase (NAD+): PARC_b0717.
- 3-Phospho-D-glycerate <=> 3-Phosphonooxypyruvate. 3-Phospho-D-glycerate + NAD+ <=> 3-Phosphonooxypyruvate + NADH + H+ (R01513, EC 1.1.1.95). Catalysed by D-3-phosphoglycerate dehydrogenase / 2-oxoglutarate reductase: serA (PARC_a3085).
- Glycerone phosphate <=> Methylglyoxal. Glycerone phosphate <=> Methylglyoxal + Orthophosphate (R01016, EC 4.2.3.3). Catalysed by methylglyoxal synthase: mgsA (PARC_a2900).
- D-Fructose 6-phosphate <=> D-Erythrose 4-phosphate. D-Fructose 6-phosphate + Orthophosphate <=> Acetyl phosphate + D-Erythrose 4-phosphate + H2O (R00761, EC 4.1.2.22). Catalysed by xylulose-5-phosphate/fructose-6-phosphate phosphoketolase: PARC_a1745.
- D-Ribose 5-phosphate <=> 5-Phospho-alpha-D-ribose 1-diphosphate. ATP + D-Ribose 5-phosphate <=> AMP + 5-Phospho-alpha-D-ribose 1-diphosphate (R01049, EC 2.7.6.1). Catalysed by ribose-phosphate pyrophosphokinase: prsA (PARC_a2674).
- Glutaconyl-1-CoA <=> Crotonoyl-CoA. Glutaconyl-1-CoA <=> Crotonoyl-CoA + CO2 (R03028, EC 1.3.8.6, 7.2.4.5). Catalysed by carboxybiotin decarboxylase: oadB (PARC_a3300).
- L-Serine <=> O-Acetyl-L-serine. L-Serine + Acetyl-CoA <=> O-Acetyl-L-serine + CoA (R00586, EC 2.3.1.30). Catalysed by serine O-acetyltransferase: cysE (PARC_a0916), cysE (PARC_a2402).
- Hydrogen sulfide + O-Acetyl-L-serine <=> Acetate + L-Cysteine. O-Acetyl-L-serine + Hydrogen sulfide <=> L-Cysteine + Acetate (R00897, EC 2.5.1.47). Catalysed by cysteine synthase: cysK (PARC_a2550).
- L-Serine <=> 5,10-Methylenetetrahydromethanopterin. L-Serine + 5,6,7,8-Tetrahydromethanopterin <=> 5,10-Methylenetetrahydromethanopterin + Glycine + H2O (R09099, EC 2.1.2.1). Catalysed by glycine hydroxymethyltransferase: glyA.
- 2-Phospho-D-glycerate <=> 3-Phospho-D-glycerate (R01518, EC 5.4.2.12). Catalysed by 2,3-bisphosphoglycerate-independent phosphoglycerate mutase: gpmI (PARC_a3532).
- alpha-D-Glucose 6-phosphate <=> beta-D-Fructose 6-phosphate (R02740, EC 5.3.1.9). Catalysed by glucose-6-phosphate isomerase: pgi.
- Homogentisate <=> 4-Maleylacetoacetate. Homogentisate + Oxygen <=> 4-Maleylacetoacetate (R02519, EC 1.13.11.5). Catalysed by homogentisate 1,2-dioxygenase: hmgA (PARC_b0507).
- 4-Maleylacetoacetate <=> 4-Fumarylacetoacetate (R03181, EC 5.2.1.2). Catalysed by maleylacetoacetate isomerase: nagL (PARC_b0506).
- 4-Hydroxybenzoate <=> Phenol. 4-Hydroxybenzoate <=> Phenol + CO2 (R01238, EC 4.1.1.61). Catalysed by flavin prenyltransferase: ubiX (PARC_a3091).
- S-(Hydroxymethyl)glutathione <=> S-Formylglutathione. S-(Hydroxymethyl)glutathione + NAD+ <=> S-Formylglutathione + NADH + H+ (R06983, EC 1.1.1.284). Catalysed by S-(hydroxymethyl)glutathione dehydrogenase / alcohol dehydrogenase: frmA (PARC_a2244).
- S-Formylglutathione <=> Formate. S-Formylglutathione + H2O <=> Formate + Glutathione (R00527, EC 3.1.2.12). Catalysed by S-formylglutathione hydrolase: frmB (PARC_a2245).
- D-Gluconic acid <=> 6-Phospho-D-gluconate. ATP + D-Gluconic acid <=> ADP + 6-Phospho-D-gluconate (R01737, EC 2.7.1.12). Catalysed by gluconokinase: gntK (PARC_b0739).
- 2-Dehydro-3-deoxy-D-gluconate <=> (4S)-4,6-Dihydroxy-2,5-dioxohexanoate. 2-Dehydro-3-deoxy-D-gluconate + NAD+ <=> (4S)-4,6-Dihydroxy-2,5-dioxohexanoate + NADH + H+ (R01542, EC 1.1.1.127). Catalysed by 2-dehydro-3-deoxy-D-gluconate 5-dehydrogenase: kduD (PARC_a2147).
- L-Aspartate 4-semialdehyde <=> (2S,4S)-4-Hydroxy-2,3,4,5-tetrahydrodipicolinate. L-Aspartate 4-semialdehyde + Pyruvate <=> (2S,4S)-4-Hydroxy-2,3,4,5-tetrahydrodipicolinate + H2O (R10147, EC 4.3.3.7). Catalysed by 4-hydroxy-tetrahydrodipicolinate synthase: dapA (PARC_a0195), dapA (PARC_b0603).
- 3-Hydroxypimeloyl-CoA <=> 3-Oxopimeloyl-CoA. 3-Hydroxypimeloyl-CoA + NAD+ <=> 3-Oxopimeloyl-CoA + NADH + H+ (R05305, EC 1.1.1.35). Catalysed by 3-hydroxyacyl-CoA dehydrogenase / enoyl-CoA hydratase / 3-hydroxybutyryl-CoA epimerase: fadJ; 3-hydroxyacyl-CoA dehydrogenase / enoyl-CoA hydratase / 3-hydroxybutyryl-CoA epimerase / enoyl-CoA isomerase: fadB.
- 3-Oxopimeloyl-CoA <=> Glutaryl-CoA. 3-Oxopimeloyl-CoA + CoA <=> Glutaryl-CoA + Acetyl-CoA (R05586, EC 2.3.1.16). Catalysed by acetyl-CoA acyltransferase: fadA.
- Xanthine <=> Urate. Xanthine + NAD+ + H2O <=> Urate + NADH + H+ (R02103, EC 1.17.1.4). Catalysed by xanthine dehydrogenase small subunit: xdhA (PARC_b0255); xanthine dehydrogenase large subunit: xdhB (PARC_b0253).
- 5-Hydroxyisourate <=> 5-Hydroxy-2-oxo-4-ureido-2,5-dihydro-1H-imidazole-5-carboxylate. 5-Hydroxyisourate + H2O <=> 5-Hydroxy-2-oxo-4-ureido-2,5-dihydro-1H-imidazole-5-carboxylate (R06601, EC 3.5.2.17). Catalysed by 5-hydroxyisourate hydrolase: uraH (PARC_b0250).
- 5-Hydroxy-2-oxo-4-ureido-2,5-dihydro-1H-imidazole-5-carboxylate <=> (S)-Allantoin. 5-Hydroxy-2-oxo-4-ureido-2,5-dihydro-1H-imidazole-5-carboxylate <=> (S)-Allantoin + CO2 (R06604, EC 4.1.1.97). Catalysed by 2-oxo-4-hydroxy-4-carboxy-5-ureidoimidazoline decarboxylase: hpxQ (PARC_b0251).
- (S)-Allantoin <=> Allantoate. (S)-Allantoin + H2O <=> Allantoate (R02425, EC 3.5.2.5). Catalysed by allantoinase: PARC_b0246.
- Ammonia <=> L-Glutamine. ATP + L-Glutamate + Ammonia <=> ADP + Orthophosphate + L-Glutamine (R00253, EC 6.3.1.2). Catalysed by glutamine synthetase: glnA (PARC_a0180).
- Allantoate <=> (S)-Ureidoglycine. Allantoate + H2O <=> (S)-Ureidoglycine + Ammonia + CO2 (R02423, EC 3.5.3.9). Catalysed by allantoate deiminase: allC (PARC_b0282).
- Acrylic acid <=> Acrylamide. Acrylic acid + Ammonia <=> Acrylamide + H2O (R05551, EC 3.5.1.4). Catalysed by amidase: PARC_b0286, gatA (PARC_b0642).
- 3'-Phosphoadenylyl sulfate <=> Adenylyl sulfate. 3'-Phosphoadenylyl sulfate + H2O <=> Adenylyl sulfate + Orthophosphate (R00508, EC 3.1.3.7). Catalysed by 3'(2'), 5'-bisphosphate nucleotidase: cysQ (PARC_a0276), cysQ (PARC_a3687).
- O-Succinyl-L-homoserine + Hydrogen sulfide <=> L-Homocysteine + Succinate (R01288, EC 2.5.1.48). Catalysed by cystathionine gamma-synthase: metB (PARC_a0416).
- Thiosulfate <=> Sulfite. Thiosulfate + Cyanide ion <=> Sulfite + Thiocyanate (R01931, EC 2.8.1.1). Catalysed by thiosulfate/3-mercaptopyruvate sulfurtransferase: sseA (PARC_a3445); thiosulfate sulfurtransferase: glpE (PARC_a3111); thiosulfate sulfurtransferase: PARC_a3730.
- D-Glucose 1-phosphate <=> UDP-glucose. UTP + D-Glucose 1-phosphate <=> Diphosphate + UDP-glucose (R00289, EC 2.7.7.9). Catalysed by UTP--glucose-1-phosphate uridylyltransferase: galU (PARC_a1019), galU (PARC_a2413), galU (PARC_a3483).
- UDP-glucose <=> UDP-glucuronate. UDP-glucose + H2O + 2 NAD+ <=> UDP-glucuronate + 2 NADH + 2 H+ (R00286, EC 1.1.1.22). Catalysed by UDPglucose 6-dehydrogenase: ugd (PARC_a0602).
- O-Phospho-L-serine <=> L-Serine. O-Phospho-L-serine + H2O <=> L-Serine + Orthophosphate (R00582, EC 3.1.3.3). Catalysed by phosphoserine phosphatase: serB (PARC_a0930).
- (R)-Lactate <=> Pyruvate. (R)-Lactate + NAD+ <=> Pyruvate + NADH + H+ (R00704, EC 1.1.1.28). Catalysed by D-lactate dehydrogenase: ldhA (PARC_a1517).
- Ethanol <=> Acetaldehyde. Ethanol + NADP+ <=> Acetaldehyde + NADPH + H+ (R00746, EC 1.1.1.2). Catalysed by alcohol dehydrogenase (NADP+): yahK (PARC_a2947).
- Ethanol <=> Acetaldehyde. Ethanol + NAD+ <=> Acetaldehyde + NADH + H+ (R00754, EC 1.1.1.1). Catalysed by S-(hydroxymethyl)glutathione dehydrogenase / alcohol dehydrogenase: frmA; alcohol dehydrogenase, propanol-preferring: adhP (PARC_b0770).
- D-Fructose 1-phosphate <=> Glycerone phosphate. D-Fructose 1-phosphate <=> Glycerone phosphate + D-Glyceraldehyde (R02568, EC 4.1.2.13). Catalysed by fructose-bisphosphate aldolase, class II: fbaA.
- alpha-D-Glucose <=> beta-D-Glucose (R01602, EC 5.1.3.3). Catalysed by aldose 1-epimerase: galM (PARC_a0209).
- D-Glucono-1,5-lactone <=> D-Gluconic acid. D-Glucono-1,5-lactone + H2O <=> D-Gluconic acid (R01519, EC 3.1.1.17). Catalysed by gluconolactonase: gnl (PARC_a2211).
- beta-D-Glucose <=> beta-D-Glucose 6-phosphate. ATP + beta-D-Glucose <=> ADP + beta-D-Glucose 6-phosphate (R01600, EC 2.7.1.2). Catalysed by glucokinase: glk (PARC_a2290).
- alpha-D-Glucose <=> alpha-D-Glucose 6-phosphate. ATP + alpha-D-Glucose <=> ADP + alpha-D-Glucose 6-phosphate (R01786, EC 2.7.1.2). Catalysed by glucokinase: glk.
- D-Glucose 1-phosphate <=> alpha-D-Glucose 6-phosphate (R00959, EC 5.4.2.2). Catalysed by phosphoglucomutase: pgm (PARC_a1888).
- Butanoyl-CoA <=> Crotonoyl-CoA. Butanoyl-CoA + NAD+ <=> Crotonoyl-CoA + NADH + H+ (R01171, EC 1.3.1.44). Catalysed by enoyl-[acyl-carrier protein] reductase / trans-2-enoyl-CoA reductase (NAD+): fabV (PARC_a2990).
- Pyridoxamine <=> Pyridoxal. Pyridoxamine + H2O + Oxygen <=> Pyridoxal + Ammonia + Hydrogen peroxide (R01710, EC 1.4.3.5). Catalysed by pyridoxamine 5'-phosphate oxidase: pdxH (PARC_a0927).
- Pyridoxine <=> Pyridoxal. Pyridoxine + Oxygen <=> Pyridoxal + Hydrogen peroxide (R01711, EC 1.4.3.5). Catalysed by pyridoxamine 5'-phosphate oxidase: pdxH.
- L-Homoserine <=> O-Phospho-L-homoserine. ATP + L-Homoserine <=> ADP + O-Phospho-L-homoserine (R01771, EC 2.7.1.39). Catalysed by homoserine kinase: thrB1 (PARC_a3158).
- O-Phospho-L-homoserine <=> L-Threonine. O-Phospho-L-homoserine + H2O <=> L-Threonine + Orthophosphate (R01466, EC 4.2.3.1). Catalysed by threonine synthase: thrC (PARC_a3157).
- L-Threonine <=> Glycine. L-Threonine <=> Glycine + Acetaldehyde (R00751, EC 4.1.2.48). Catalysed by threonine aldolase: ltaE (PARC_b0453).
- L-Homoserine <=> L-Aspartate 4-semialdehyde. L-Homoserine + NAD+ <=> L-Aspartate 4-semialdehyde + NADH + H+ (R01773, EC 1.1.1.3). Catalysed by bifunctional aspartokinase / homoserine dehydrogenase 1: thrA; bifunctional aspartokinase / homoserine dehydrogenase 2: metL.
- L-Homoserine <=> L-Aspartate 4-semialdehyde. L-Homoserine + NADP+ <=> L-Aspartate 4-semialdehyde + NADPH + H+ (R01775, EC 1.1.1.3). Catalysed by bifunctional aspartokinase / homoserine dehydrogenase 1: thrA; bifunctional aspartokinase / homoserine dehydrogenase 2: metL.
- L-Homoserine <=> O-Succinyl-L-homoserine. Succinyl-CoA + L-Homoserine <=> CoA + O-Succinyl-L-homoserine (R01777, EC 2.3.1.46). Catalysed by homoserine O-succinyltransferase/O-acetyltransferase: metA (PARC_a2964).
- (S)-Lactaldehyde <=> (S)-Lactate. (S)-Lactaldehyde + NAD+ + H2O <=> (S)-Lactate + NADH + H+ (R01446, EC 1.2.1.22). Catalysed by lactaldehyde dehydrogenase / glycolaldehyde dehydrogenase: aldA.
- epsilon-Caprolactone <=> 6-Hydroxyhexanoic acid. epsilon-Caprolactone + H2O <=> 6-Hydroxyhexanoic acid (R03751, EC 3.1.1.17). Catalysed by gluconolactonase: gnl.
- N-Succinyl-LL-2,6-diaminoheptanedioate <=> LL-2,6-Diaminoheptanedioate. N-Succinyl-LL-2,6-diaminoheptanedioate + H2O <=> Succinate + LL-2,6-Diaminoheptanedioate (R02734, EC 3.5.1.18). Catalysed by succinyl-diaminopimelate desuccinylase: dapE (PARC_a2327), PARC_a2875.
- LL-2,6-Diaminoheptanedioate <=> meso-2,6-Diaminoheptanedioate (R02735, EC 5.1.1.7). Catalysed by diaminopimelate epimerase: dapF (PARC_a3836).
- meso-2,6-Diaminoheptanedioate <=> L-Lysine. meso-2,6-Diaminoheptanedioate <=> L-Lysine + CO2 (R00451, EC 4.1.1.20). Catalysed by diaminopimelate decarboxylase: lysA (PARC_a0192), lysA (PARC_a3835).
- 3-Hydroxy-3-(4-methylpent-3-en-1-yl)glutaryl-CoA <=> 7-Methyl-3-oxo-6-octenoyl-CoA. 3-Hydroxy-3-(4-methylpent-3-en-1-yl)glutaryl-CoA <=> 7-Methyl-3-oxo-6-octenoyl-CoA + Acetate (R08090, EC 4.1.3.4). Catalysed by hydroxymethylglutaryl-CoA lyase: hmgL (PARC_a2108).
- 7-Methyl-3-oxo-6-octenoyl-CoA <=> 5-Methylhex-4-enoyl-CoA + Acetyl-CoA. 7-Methyl-3-oxo-6-octenoyl-CoA + CoA <=> 5-Methylhex-4-enoyl-CoA + Acetyl-CoA (R08091, EC 2.3.1.16). Catalysed by acetyl-CoA acyltransferase: fadA.
- (2E)-5-Methylhexa-2,4-dienoyl-CoA <=> 3-Hydroxy-5-methylhex-4-enoyl-CoA. (2E)-5-Methylhexa-2,4-dienoyl-CoA + H2O <=> 3-Hydroxy-5-methylhex-4-enoyl-CoA (R08093, EC 4.2.1.17). Catalysed by 3-hydroxyacyl-CoA dehydrogenase / enoyl-CoA hydratase / 3-hydroxybutyryl-CoA epimerase: fadJ; 3-hydroxyacyl-CoA dehydrogenase / enoyl-CoA hydratase / 3-hydroxybutyryl-CoA epimerase / enoyl-CoA isomerase: fadB.
- 3-Hydroxy-5-methylhex-4-enoyl-CoA <=> 5-Methyl-3-oxo-4-hexenoyl-CoA. 3-Hydroxy-5-methylhex-4-enoyl-CoA + NAD+ <=> 5-Methyl-3-oxo-4-hexenoyl-CoA + NADH + H+ (R08094, EC 1.1.1.35). Catalysed by 3-hydroxyacyl-CoA dehydrogenase / enoyl-CoA hydratase / 3-hydroxybutyryl-CoA epimerase: fadJ; 3-hydroxyacyl-CoA dehydrogenase / enoyl-CoA hydratase / 3-hydroxybutyryl-CoA epimerase / enoyl-CoA isomerase: fadB.
- 5-Methyl-3-oxo-4-hexenoyl-CoA <=> 3-Methylcrotonyl-CoA. 5-Methyl-3-oxo-4-hexenoyl-CoA + CoA <=> 3-Methylcrotonyl-CoA + Acetyl-CoA (R08095, EC 2.3.1.16). Catalysed by acetyl-CoA acyltransferase: fadA.
- O-Phospho-L-serine <=> 3-Phosphonooxypyruvate. O-Phospho-L-serine + 2-Oxoglutarate <=> 3-Phosphonooxypyruvate + L-Glutamate (R04173, EC 2.6.1.52). Catalysed by phosphoserine aminotransferase: serC (PARC_a2137).
- 2,3,4,5-Tetrahydrodipicolinate <=> (2S,4S)-4-Hydroxy-2,3,4,5-tetrahydrodipicolinate. 2,3,4,5-Tetrahydrodipicolinate + NAD+ + H2O <=> (2S,4S)-4-Hydroxy-2,3,4,5-tetrahydrodipicolinate + NADH + H+ (R04198, EC 1.17.1.8). Catalysed by 4-hydroxy-tetrahydrodipicolinate reductase: dapB (PARC_a1490).
- 2,3,4,5-Tetrahydrodipicolinate <=> (2S,4S)-4-Hydroxy-2,3,4,5-tetrahydrodipicolinate. 2,3,4,5-Tetrahydrodipicolinate + NADP+ + H2O <=> (2S,4S)-4-Hydroxy-2,3,4,5-tetrahydrodipicolinate + NADPH + H+ (R04199, EC 1.17.1.8). Catalysed by 4-hydroxy-tetrahydrodipicolinate reductase: dapB.
- Protoanemonin <=> cis-Acetylacrylate. Protoanemonin + H2O <=> cis-Acetylacrylate (R05510, EC 3.1.1.45). Catalysed by carboxymethylenebutenolidase: PARC_a1499, PARC_a2914.
- 2,3,4,5-Tetrahydrodipicolinate <=> N-Succinyl-2-L-amino-6-oxoheptanedioate. Succinyl-CoA + 2,3,4,5-Tetrahydrodipicolinate + H2O <=> CoA + N-Succinyl-2-L-amino-6-oxoheptanedioate (R04365, EC 2.3.1.117). Catalysed by 2,3,4,5-tetrahydropyridine-2,6-dicarboxylate N-succinyltransferase: dapD (PARC_a0194), dapD (PARC_a1239).
- N-Succinyl-LL-2,6-diaminoheptanedioate <=> N-Succinyl-2-L-amino-6-oxoheptanedioate. N-Succinyl-LL-2,6-diaminoheptanedioate + 2-Oxoglutarate <=> N-Succinyl-2-L-amino-6-oxoheptanedioate + L-Glutamate (R04475, EC 2.6.1.17). Catalysed by acetylornithine/N-succinyldiaminopimelate aminotransferase: argD (PARC_a0263), argD (PARC_b0660).
- cis-4-Carboxymethylenebut-2-en-4-olide <=> 2-Maleylacetate. cis-4-Carboxymethylenebut-2-en-4-olide + H2O <=> 2-Maleylacetate (R03893, EC 3.1.1.45). Catalysed by carboxymethylenebutenolidase: PARC_a1499, PARC_a2914.
- 1,2-Dichloroethane <=> 2-Chloroethanol. 1,2-Dichloroethane + H2O <=> 2-Chloroethanol + Hydrochloric acid (R05284, EC 3.8.1.5). Catalysed by haloalkane dehalogenase: dhaA (PARC_b0374).
- Chloroacetaldehyde <=> Chloroacetic acid. Chloroacetaldehyde + NAD+ + H2O <=> Chloroacetic acid + NADH + H+ (R05286, EC 1.2.1.3). Catalysed by aldehyde dehydrogenase (NAD+): PARC_a1585.
- Chloroacetic acid <=> Glycolate. Chloroacetic acid + H2O <=> Glycolate + Hydrochloric acid (R05287, EC 3.8.1.2). Catalysed by 2-haloacid dehalogenase: PARC_a2459, PARC_b0016.
- trans-1,3-Dichloropropene <=> trans-3-Chloro-2-propene-1-ol. trans-1,3-Dichloropropene + H2O <=> trans-3-Chloro-2-propene-1-ol + Hydrochloric acid (R05367, EC 3.8.1.5). Catalysed by haloalkane dehalogenase: dhaA.
- trans-3-Chloro-2-propene-1-ol <=> trans-3-Chloroallyl aldehyde. trans-3-Chloro-2-propene-1-ol + NAD+ <=> trans-3-Chloroallyl aldehyde + NADH + H+ (R05233, EC 1.1.1.1). Catalysed by S-(hydroxymethyl)glutathione dehydrogenase / alcohol dehydrogenase: frmA; alcohol dehydrogenase, propanol-preferring: adhP.
- trans-3-Chloroallyl aldehyde <=> trans-3-Chloroacrylic acid. trans-3-Chloroallyl aldehyde + H2O <=> trans-3-Chloroacrylic acid + 2 H+ (R05237, EC 1.2.1.3). Catalysed by aldehyde dehydrogenase (NAD+): PARC_a1585.
- cis-1,3-Dichloropropene <=> cis-3-Chloro-2-propene-1-ol. cis-1,3-Dichloropropene + H2O <=> cis-3-Chloro-2-propene-1-ol + Hydrochloric acid (R05368, EC 3.8.1.5). Catalysed by haloalkane dehalogenase: dhaA.
- cis-3-Chloro-2-propene-1-ol <=> cis-3-Chloroallyl aldehyde. cis-3-Chloro-2-propene-1-ol + NAD+ <=> cis-3-Chloroallyl aldehyde + NADH + H+ (R05234, EC 1.1.1.1). Catalysed by S-(hydroxymethyl)glutathione dehydrogenase / alcohol dehydrogenase: frmA; alcohol dehydrogenase, propanol-preferring: adhP.
- cis-3-Chloroallyl aldehyde <=> cis-3-Chloroacrylic acid. cis-3-Chloroallyl aldehyde + H2O <=> cis-3-Chloroacrylic acid + 2 H+ (R05238, EC 1.2.1.3). Catalysed by aldehyde dehydrogenase (NAD+): PARC_a1585.
- 1,3,4,6-Tetrachloro-1,4-cyclohexadiene <=> 2,4,5-Trichloro-2,5-cyclohexadiene-1-ol. 1,3,4,6-Tetrachloro-1,4-cyclohexadiene + H2O <=> 2,4,5-Trichloro-2,5-cyclohexadiene-1-ol + Hydrochloric acid (R05369, EC 3.8.1.5). Catalysed by haloalkane dehalogenase: dhaA.
- 2,4,5-Trichloro-2,5-cyclohexadiene-1-ol <=> 2,5-Dichloro-2,5-cyclohexadiene-1,4-diol. 2,4,5-Trichloro-2,5-cyclohexadiene-1-ol + H2O <=> 2,5-Dichloro-2,5-cyclohexadiene-1,4-diol + Hydrochloric acid (R05370, EC 3.8.1.5). Catalysed by haloalkane dehalogenase: dhaA.
- Benzoylacetyl-CoA <=> Benzoyl-CoA. Benzoylacetyl-CoA + CoA <=> Benzoyl-CoA + Acetyl-CoA (R05506, EC 2.3.1.16). Catalysed by acetyl-CoA acyltransferase: fadA.
- Phenylpropanoate <=> cis-3-(Carboxy-ethyl)-3,5-cyclo-hexadiene-1,2-diol. Phenylpropanoate + Oxygen + NADH + H+ <=> cis-3-(Carboxy-ethyl)-3,5-cyclo-hexadiene-1,2-diol + NAD+ (R06782, EC 1.14.12.19). Catalysed by 3-phenylpropionate/trans-cinnamate dioxygenase ferredoxin reductase component: hcaD.
- cis-2-Chloro-4-carboxymethylenebut-2-en-1,4-olide <=> 2-Chloromaleylacetate. cis-2-Chloro-4-carboxymethylenebut-2-en-1,4-olide + H2O <=> 2-Chloromaleylacetate (R05511, EC 3.1.1.45). Catalysed by carboxymethylenebutenolidase: PARC_a1499, PARC_a2914.
- trans-4-Carboxymethylenebut-2-en-4-olide <=> 2-Maleylacetate. trans-4-Carboxymethylenebut-2-en-4-olide + H2O <=> 2-Maleylacetate (R06838, EC 3.1.1.45). Catalysed by carboxymethylenebutenolidase: PARC_a1499, PARC_a2914.
- 2,5-Dichloro-carboxymethylenebut-2-en-4-olide <=> 2,5-Dichloro-4-oxohex-2-enedioate. 2,5-Dichloro-carboxymethylenebut-2-en-4-olide + H2O <=> 2,5-Dichloro-4-oxohex-2-enedioate (R06835, EC 3.1.1.45). Catalysed by carboxymethylenebutenolidase: PARC_a1499, PARC_a2914.
- 1-Hydroxymethylnaphthalene <=> 1-Naphthaldehyde. 1-Hydroxymethylnaphthalene + NAD+ <=> 1-Naphthaldehyde + NADH + H+ (R06917, EC 1.1.1.1). Catalysed by S-(hydroxymethyl)glutathione dehydrogenase / alcohol dehydrogenase: frmA; alcohol dehydrogenase, propanol-preferring: adhP.
- (2-Naphthyl)methanol <=> 2-Naphthaldehyde. (2-Naphthyl)methanol + NAD+ <=> 2-Naphthaldehyde + NADH + H+ (R06927, EC 1.1.1.1). Catalysed by S-(hydroxymethyl)glutathione dehydrogenase / alcohol dehydrogenase: frmA; alcohol dehydrogenase, propanol-preferring: adhP.
- 2-Phenylacetamide <=> Phenylacetic acid. 2-Phenylacetamide + H2O <=> Phenylacetic acid + Ammonia (R02540, EC 3.5.1.4). Catalysed by amidase: PARC_b0286, gatA.
- beta-1,2,3,4,5,6-Hexachlorocyclohexane <=> beta-2,3,4,5,6-Pentachlorocyclohexanol. beta-1,2,3,4,5,6-Hexachlorocyclohexane + H2O <=> beta-2,3,4,5,6-Pentachlorocyclohexanol + Hydrochloric acid (R07669, EC 3.8.1.5). Catalysed by haloalkane dehalogenase: dhaA.
- beta-2,3,4,5,6-Pentachlorocyclohexanol <=> beta-2,3,5,6-Tetrachloro-1,4-cyclohexanediol. beta-2,3,4,5,6-Pentachlorocyclohexanol + H2O <=> beta-2,3,5,6-Tetrachloro-1,4-cyclohexanediol + Hydrochloric acid (R07670, EC 3.8.1.5). Catalysed by haloalkane dehalogenase: dhaA.
- Benzamide <=> Benzoate. Benzamide + H2O <=> Benzoate + Ammonia (R05590, EC 3.5.1.4). Catalysed by amidase: PARC_b0286, gatA.
- Trinitrotoluene <=> 4-Hydroxylamino-2,6-dinitrotoluene. Trinitrotoluene + 2 NADPH + 2 H+ <=> 4-Hydroxylamino-2,6-dinitrotoluene + 2 NADP+ + H2O (R08014, EC 1.-.-.-). Catalysed by N-ethylmaleimide reductase: PARC_a2491, nemA (PARC_a2689), nemA (PARC_a3231).
- Trinitrotoluene <=> 4-Hydroxylamino-2,6-dinitrotoluene. Trinitrotoluene + 2 NADH + 2 H+ <=> 4-Hydroxylamino-2,6-dinitrotoluene + 2 NAD+ + H2O (R08017, EC 1.-.-.-). Catalysed by N-ethylmaleimide reductase: PARC_a2491, nemA.
- Trinitrotoluene <=> 2-Hydroxylamino-4,6-dinitrotoluene. Trinitrotoluene + 2 NADH + 2 H+ <=> 2-Hydroxylamino-4,6-dinitrotoluene + 2 NAD+ + H2O (R08042, EC 1.-.-.-). Catalysed by N-ethylmaleimide reductase: PARC_a2491, nemA.
- 5-Fluoromuconolactone <=> 2-Maleylacetate. 5-Fluoromuconolactone + H2O <=> 2-Maleylacetate + Hydrofluoric acid (R08120, EC 3.1.1.45). Catalysed by carboxymethylenebutenolidase: PARC_a1499, PARC_a2914.
- 4-Fluoromuconolactone <=> 2-Maleylacetate. 4-Fluoromuconolactone + H2O <=> 2-Maleylacetate + Hydrofluoric acid (R08121, EC 3.1.1.45). Catalysed by carboxymethylenebutenolidase: PARC_a1499, PARC_a2914.
- L-Fucose <=> L-Fucono-1,5-lactone. L-Fucose + NAD+ <=> L-Fucono-1,5-lactone + NADH + H+ (R08926, EC 1.1.1.122). Catalysed by D-threo-aldose 1-dehydrogenase: PARC_b0008.
- 2,3,5-Trichlorodienelactone <=> 2,3,5-Trichloromaleylacetate. 2,3,5-Trichlorodienelactone + H2O <=> 2,3,5-Trichloromaleylacetate (R09136, EC 3.1.1.45). Catalysed by carboxymethylenebutenolidase: PARC_a1499, PARC_a2914.
- 3-Chloro-2-methyldienelactone <=> 3-Chloro-2-methylmaleylacetate. 3-Chloro-2-methyldienelactone + H2O <=> 3-Chloro-2-methylmaleylacetate (R09220, EC 3.1.1.45). Catalysed by carboxymethylenebutenolidase: PARC_a1499, PARC_a2914.
- 2-Chloro-5-methyl-cis-dienelactone <=> 2-Chloro-5-methylmaleylacetate. 2-Chloro-5-methyl-cis-dienelactone + H2O <=> 2-Chloro-5-methylmaleylacetate (R09222, EC 3.1.1.45). Catalysed by carboxymethylenebutenolidase: PARC_a1499, PARC_a2914.
- scyllo-Inositol <=> 2,4,6/3,5-Pentahydroxycyclohexanone. scyllo-Inositol + NADP+ <=> 2,4,6/3,5-Pentahydroxycyclohexanone + NADPH + H+ (R09954, EC 1.1.1.-). Catalysed by scyllo-inositol 2-dehydrogenase (NADP+): PARC_b0397.
- Oxamate <=> Ammonia + Oxalate. Oxamate + H2O <=> Oxalate + Ammonia (R11617, EC 3.5.1.126). Catalysed by oxamate amidohydrolase: ggt (PARC_b0285).
- 3,24-Dioxocholest-4-en-26-oyl-CoA <=> 3-Oxochol-4-en-24-oyl-CoA. 3,24-Dioxocholest-4-en-26-oyl-CoA + CoA <=> 3-Oxochol-4-en-24-oyl-CoA + Propanoyl-CoA (R13467, EC 2.3.1.16). Catalysed by acetyl-CoA acyltransferase: fadA.
- 3,22-Dioxochol-4-en-24-oyl-CoA <=> 3-Oxopregnene-20-carboxyl-CoA. 3,22-Dioxochol-4-en-24-oyl-CoA + CoA <=> 3-Oxopregnene-20-carboxyl-CoA + Acetyl-CoA (R13471, EC 2.3.1.16). Catalysed by acetyl-CoA acyltransferase: fadA.
- 3-[(3aS,4S,5R,7aS)-5-Hydroxy-7a-methyl-1-oxooctahydro-1H-inden-4-yl]-3-oxopropanoyl-CoA <=> (3aS,4S,5R,7aS)-5-Hydroxy-7a-methyl-1-oxooctahydro-1H-indene-4-carboxyl-CoA + Acetyl-CoA. 3-[(3aS,4S,5R,7aS)-5-Hydroxy-7a-methyl-1-oxooctahydro-1H-inden-4-yl]-3-oxopropanoyl-CoA + CoA <=> (3aS,4S,5R,7aS)-5-Hydroxy-7a-methyl-1-oxooctahydro-1H-indene-4-carboxyl-CoA + Acetyl-CoA (R13479, EC 2.3.1.16). Catalysed by acetyl-CoA acyltransferase: fadA.
- 9-Carboxy-6-methyl-3,7-dioxononanoyl-CoA <=> 7-Carboxy-4-methyl-5-oxoheptanoyl-CoA. 9-Carboxy-6-methyl-3,7-dioxononanoyl-CoA + CoA <=> 7-Carboxy-4-methyl-5-oxoheptanoyl-CoA + Acetyl-CoA (R13483, EC 2.3.1.16). Catalysed by acetyl-CoA acyltransferase: fadA.

[Other genes on the map]
- fdx (PARC_a0538): ferredoxin, 2Fe-2S [K04755]
- fdx (PARC_a2207): ferredoxin, 2Fe-2S [K04755]
- PARC_a2608: hypothetical protein [K26933; EC 4.2.99.25]

[Modules complete in this genome]
- Pentose phosphate pathway (Pentose phosphate cycle) (M00004)
- Pentose phosphate pathway, oxidative phase, glucose-6P => ribulose-5P (M00006)
- Pentose phosphate pathway, non-oxidative phase, fructose-6P => ribose-5P (M00007)
- Entner-Doudoroff pathway, glucose-6P => glyceraldehyde-3P + pyruvate (M00008)
- Assimilatory sulfate reduction, sulfate => H2S (M00176)
- Phosphate acetyltransferase-acetate kinase pathway, acetyl-CoA => acetate (M00579)
- CAM (Crassulacean acid metabolism), dark (M00168)
- Methylcitrate cycle (M00982)

[Related pathways]
- Glycolysis / Gluconeogenesis; Citrate cycle (TCA cycle); Pentose phosphate pathway; Fructose and mannose metabolism; Ascorbate and aldarate metabolism; Purine metabolism; Glycine, serine and threonine metabolism; Lysine biosynthesis; Lysine degradation; Tyrosine metabolism; Phenylalanine metabolism; Chlorocyclohexane and chlorobenzene degradation; Benzoate degradation; Fluorobenzoate degradation; Inositol phosphate metabolism; Pyruvate metabolism; Toluene degradation; Chloroalkane and chloroalkene degradation; Naphthalene degradation; Aminobenzoate degradation; Glyoxylate and dicarboxylate metabolism; Nitrotoluene degradation; Styrene degradation; Methane metabolism; Carbon fixation by Calvin cycle; Other carbon fixation pathways; Vitamin B6 metabolism; Nicotinate and nicotinamide metabolism; Pinene, camphor and geraniol degradation; Nitrogen metabolism; Sulfur metabolism; Caprolactam degradation
